One subsystem of CL_bin_11_pep (JianfengLiu1/Biohydrogen_GEMs_iMeta), a genome-scale metabolic model of an organism or community that the file does not name: 5 reactions and 5 genes.
The model file names no subsystems; reactions are grouped by the subsystem or pathway that their identifiers have in BiGG, VMH, KEGG or MetaCyc, so a group may be only a fragment of its pathway.

1. CD6P
   CTP + D-Fructose 6-phosphate → CDP + D-Fructose 1,6-bisphosphate + H+  (cytosol)
   Genes: CL_bin_11_GM000352

2. D Fructose 1 phosphate D glyceraldehyde 3 phosphate lyase, EC 4.1.2.13
   D-Fructose 1-phosphate ⇌ Dihydroxyacetone phosphate + D-Glyceraldehyde  (cytosol)
   Genes: CL_bin_11_GM000839

3. ID6P
   D-Fructose 6-phosphate + ITP → D-Fructose 1,6-bisphosphate + H+ + IDP  (cytosol)
   Genes: CL_bin_11_GM000352

4. D sorbitol dehydrogenase  D fructose producing, EC 1.1.1.14, 1.1.1.15
   NAD+ + D-Sorbitol → D-Fructose + H+ + NADH  (cytosol)
   Genes: CL_bin_11_GM000370 or CL_bin_11_GM000998 or CL_bin_11_GM001764

5. UTP:D-fructose-6-phosphate 1-phosphotransferase EC:2.7.1.11
   D-Fructose 6-phosphate + UTP → D-Fructose 1,6-bisphosphate + H+ + UDP  (cytosol)
   Genes: CL_bin_11_GM000352

Subsystem: Fructose and mannose metabolism